A KEGG organism pathway
Organism: Paraburkholderia graminis (Prokaryotes > Bacteria > Betaproteobacteria > Paraburkholderia) (part 2 of 3)
Projected from a reference pathway through KEGG orthologs, so not all of it need apply to this organism.

[Reaction sequence 15 (genes listed for only part of it)]
8. Isopentenyl diphosphate <=> Dimethylallyl diphosphate. Reaction R01123. No gene is listed for this step.

[Reaction sequence 16 (genes listed for only part of it)]
1. L-Aspartate <=> 4-Phospho-L-aspartate. Reaction R00480 (CUJ91_11250), as in step 1 of reaction sequence 7.
2. 4-Phospho-L-aspartate <=> L-Aspartate 4-semialdehyde. Reaction R02291 (asd), as in step 2 of reaction sequence 7.
3. L-Aspartate 4-semialdehyde <=> (2S,4S)-4-Hydroxy-2,3,4,5-tetrahydrodipicolinate. L-Aspartate 4-semialdehyde + Pyruvate <=> (2S,4S)-4-Hydroxy-2,3,4,5-tetrahydrodipicolinate + H2O (R10147, EC 4.3.3.7). Catalysed by 4-hydroxy-tetrahydrodipicolinate synthase: CUJ91_11475, CUJ91_18660, dapA (CUJ91_19970), CUJ91_22510, CUJ91_28435.
4. (2S,4S)-4-Hydroxy-2,3,4,5-tetrahydrodipicolinate <=> 2,3,4,5-Tetrahydrodipicolinate. 2,3,4,5-Tetrahydrodipicolinate + NAD+ + H2O <=> (2S,4S)-4-Hydroxy-2,3,4,5-tetrahydrodipicolinate + NADH + H+ (R04198, EC 1.17.1.8). Catalysed by 4-hydroxy-tetrahydrodipicolinate reductase: CUJ91_15285. Alternatively: 2,3,4,5-Tetrahydrodipicolinate + NADP+ + H2O <=> (2S,4S)-4-Hydroxy-2,3,4,5-tetrahydrodipicolinate + NADPH + H+ (R04199, EC 1.17.1.8). Catalysed by 4-hydroxy-tetrahydrodipicolinate reductase: CUJ91_15285.
5. 2,3,4,5-Tetrahydrodipicolinate <=> LL-2,6-Diaminoheptanedioate. Reaction R07613. No gene is listed for this step.
6. LL-2,6-Diaminoheptanedioate <=> meso-2,6-Diaminoheptanedioate (R02735, EC 5.1.1.7). Catalysed by diaminopimelate epimerase: CUJ91_00810.
7. meso-2,6-Diaminoheptanedioate <=> L-Lysine. meso-2,6-Diaminoheptanedioate <=> L-Lysine + CO2 (R00451, EC 4.1.1.20). Catalysed by diaminopimelate decarboxylase: lysA (CUJ91_16415).

[Reaction sequence 17 (genes listed for only part of it)]
1. Phosphoenolpyruvate + D-Erythrose 4-phosphate <=> 2-Dehydro-3-deoxy-D-arabino-heptonate 7-phosphate. Phosphoenolpyruvate + D-Erythrose 4-phosphate + H2O <=> 2-Dehydro-3-deoxy-D-arabino-heptonate 7-phosphate + Orthophosphate (R01826, EC 2.5.1.54). Catalysed by 3-deoxy-7-phosphoheptulonate synthase: CUJ91_02585, CUJ91_26760.
2. 2-Dehydro-3-deoxy-D-arabino-heptonate 7-phosphate <=> 3-Dehydroquinate. 2-Dehydro-3-deoxy-D-arabino-heptonate 7-phosphate <=> 3-Dehydroquinate + Orthophosphate (R03083, EC 4.2.3.4). Catalysed by 3-dehydroquinate synthase: CUJ91_16370.
3. 3-Dehydroquinate <=> 3-Dehydroshikimate. 3-Dehydroquinate <=> 3-Dehydroshikimate + H2O (R03084, EC 4.2.1.10). Catalysed by 3-dehydroquinate dehydratase II: CUJ91_07400, aroQ (CUJ91_15480), aroQ (CUJ91_27160).
4. 3-Dehydroshikimate <=> Shikimate. Shikimate + NADP+ <=> 3-Dehydroshikimate + NADPH + H+ (R02413, EC 1.1.1.25). Catalysed by shikimate dehydrogenase: CUJ91_15450.
5. Shikimate <=> Shikimate 3-phosphate. ATP + Shikimate <=> ADP + Shikimate 3-phosphate (R02412, EC 2.7.1.71). Catalysed by shikimate kinase: CUJ91_16375.
6. Shikimate 3-phosphate <=> 5-O-(1-Carboxyvinyl)-3-phosphoshikimate. Reaction R03460. No gene is listed for this step.
7. 5-O-(1-Carboxyvinyl)-3-phosphoshikimate <=> Chorismate. 5-O-(1-Carboxyvinyl)-3-phosphoshikimate <=> Chorismate + Orthophosphate (R01714, EC 4.2.3.5). Catalysed by chorismate synthase: CUJ91_12335.

[Reaction sequence 18 (genes listed for only part of it)]
1. Ammonia <=> L-Glutamine. ATP + L-Glutamate + Ammonia <=> ADP + Orthophosphate + L-Glutamine (R00253, EC 6.3.1.2). Catalysed by glutamine synthetase: CUJ91_08995, glnA (CUJ91_11765).
2. L-Glutamine <=> Carbamoyl phosphate. 2 ATP + L-Glutamine + HCO3- + H2O <=> 2 ADP + Orthophosphate + L-Glutamate + Carbamoyl phosphate (R00575, EC 6.3.5.5). Catalysed by carbamoyl-phosphate synthase large subunit: carB (CUJ91_12760); carbamoyl-phosphate synthase small subunit: CUJ91_12765.
3. Carbamoyl phosphate <=> L-Citrulline. Carbamoyl phosphate + L-Ornithine <=> Orthophosphate + L-Citrulline (R01398, EC 2.1.3.3). Catalysed by ornithine carbamoyltransferase: argF (CUJ91_14420).
4. L-Citrulline <=> N-(L-Arginino)succinate. ATP + L-Citrulline + L-Aspartate <=> AMP + Diphosphate + N-(L-Arginino)succinate (R01954, EC 6.3.4.5). Catalysed by argininosuccinate synthase: CUJ91_14425.
5. N-(L-Arginino)succinate <=> L-Arginine. N-(L-Arginino)succinate <=> Fumarate + L-Arginine (R01086, EC 4.3.2.1). Catalysed by argininosuccinate lyase: argH (CUJ91_04250).
6. L-Arginine <=> CO2 + Ammonia. Reaction R13308. No gene is listed for this step.

[Reaction sequence 19 (genes listed for only part of it)]
1. Dimethylallyl diphosphate + Isopentenyl diphosphate <=> Geranyl diphosphate. Dimethylallyl diphosphate + Isopentenyl diphosphate <=> Diphosphate + Geranyl diphosphate (R01658, EC 2.5.1.1). Catalysed by farnesyl diphosphate synthase: CUJ91_31035.
2. Geranyl diphosphate + Isopentenyl diphosphate <=> trans,trans-Farnesyl diphosphate. Geranyl diphosphate + Isopentenyl diphosphate <=> Diphosphate + trans,trans-Farnesyl diphosphate (R02003, EC 2.5.1.10). Catalysed by farnesyl diphosphate synthase: CUJ91_31035.
3. trans,trans-Farnesyl diphosphate + Isopentenyl diphosphate <=> Geranylgeranyl diphosphate. Reaction R02061. No gene is listed for this step.

[Further reactions]
- trans,trans-Farnesyl diphosphate <=> Presqualene diphosphate. 2 trans,trans-Farnesyl diphosphate <=> Diphosphate + Presqualene diphosphate (R00702, EC 2.5.1.21). Catalysed by farnesyl-diphosphate farnesyltransferase: CUJ91_29080.
- Presqualene diphosphate <=> Squalene. Presqualene diphosphate + NADPH + H+ <=> Diphosphate + Squalene + NADP+ (R02872, EC 2.5.1.21). Catalysed by farnesyl-diphosphate farnesyltransferase: CUJ91_29080.
- 3-Oxo-OPC8-CoA <=> OPC6-CoA. OPC6-CoA + Acetyl-CoA <=> CoA + 3-Oxo-OPC8-CoA (R07891, EC 2.3.1.16). Catalysed by acetyl-CoA acyltransferase: CUJ91_08615, CUJ91_02270.
- 3-Oxo-OPC6-CoA <=> OPC4-CoA. OPC4-CoA + Acetyl-CoA <=> CoA + 3-Oxo-OPC6-CoA (R07895, EC 2.3.1.16). Catalysed by acetyl-CoA acyltransferase: CUJ91_08615, CUJ91_02270.
- 3-Oxo-OPC4-CoA <=> (+)-7-Isojasmonic acid CoA. (+)-7-Isojasmonic acid CoA + Acetyl-CoA <=> CoA + 3-Oxo-OPC4-CoA (R07899, EC 2.3.1.16). Catalysed by acetyl-CoA acyltransferase: CUJ91_08615, CUJ91_02270.
- Geranylgeranyl diphosphate <=> Prephytoene diphosphate. 2 Geranylgeranyl diphosphate <=> Diphosphate + Prephytoene diphosphate (R02065, EC 2.5.1.32). Catalysed by 15-cis-phytoene synthase: CUJ91_08375.
- Prephytoene diphosphate <=> 15-cis-Phytoene. Prephytoene diphosphate <=> Diphosphate + 15-cis-Phytoene (R04218, EC 2.5.1.32). Catalysed by 15-cis-phytoene synthase: CUJ91_08375.
- Acetyl-CoA <=> Acetoacetyl-CoA. 2 Acetyl-CoA <=> CoA + Acetoacetyl-CoA (R00238, EC 2.3.1.16, 2.3.1.9). Catalysed by acetyl-CoA C-acetyltransferase: CUJ91_01295, CUJ91_08195, CUJ91_08220, CUJ91_08615, CUJ91_09895, CUJ91_21010; acetyl-CoA acyltransferase: CUJ91_08615, CUJ91_02270.
- trans-Anhydromevalonate 5-phosphate <=> Isopentenyl phosphate. trans-Anhydromevalonate 5-phosphate <=> Isopentenyl phosphate + CO2 (R12895, EC 4.1.1.126). Catalysed by flavin prenyltransferase: CUJ91_16005, CUJ91_26310, CUJ91_26695.
- Demethylmenaquinol <=> Menaquinol. Demethylmenaquinol + S-Adenosyl-L-methionine <=> Menaquinol + S-Adenosyl-L-homocysteine (R09736, EC 2.1.1.163). Catalysed by demethylmenaquinone methyltransferase / 2-methoxy-6-polyprenyl-1,4-benzoquinol methylase: CUJ91_02200.
- D-Fructose 6-phosphate <=> D-Mannose 6-phosphate. D-Mannose 6-phosphate <=> D-Fructose 6-phosphate (R00772, EC 5.3.1.8). Catalysed by mannose-1-phosphate guanylyltransferase / mannose-6-phosphate isomerase: CUJ91_03010, CUJ91_03390, CUJ91_08745, CUJ91_20785.
- D-Mannose 6-phosphate <=> D-Mannose 1-phosphate (R01818, EC 5.4.2.8). Catalysed by phosphomannomutase / phosphoglucomutase: CUJ91_03655.
- D-Mannose 1-phosphate <=> GDP-mannose. GTP + D-Mannose 1-phosphate <=> Diphosphate + GDP-mannose (R00885, EC 2.7.7.13). Catalysed by mannose-1-phosphate guanylyltransferase / mannose-6-phosphate isomerase: CUJ91_03010, CUJ91_03390, CUJ91_08745, CUJ91_20785.
- L-Galactose <=> L-Galactono-1,4-lactone. L-Galactose + NAD+ <=> L-Galactono-1,4-lactone + NADH + H+ (R07675, EC 1.1.1.122). Catalysed by D-threo-aldose 1-dehydrogenase: CUJ91_30400.
- Uroporphyrinogen III <=> Precorrin 2. 2 S-Adenosyl-L-methionine + Uroporphyrinogen III <=> 2 S-Adenosyl-L-homocysteine + Precorrin 2 (R03194, EC 2.1.1.107). Catalysed by uroporphyrin-III C-methyltransferase: cobA (CUJ91_03845), cobA (CUJ91_08860), cobA (CUJ91_24260); uroporphyrinogen III methyltransferase / synthase: CUJ91_04275.
- Anthranilate <=> Anthraniloyl-CoA. ATP + Anthranilate + CoA <=> AMP + Diphosphate + Anthraniloyl-CoA (R00982, EC 6.2.1.32). Catalysed by 2-aminobenzoate-CoA ligase: CUJ91_29555.
- Anthraniloyl-CoA <=> 2-Methylquinolin-4-ol. Anthraniloyl-CoA + 2 Malonyl-CoA <=> 2-Methylquinolin-4-ol + 3 CO2 + 3 CoA (R12049, EC 2.3.1.-). Catalysed by acyl carrier protein: CUJ91_12995, CUJ91_13705, CUJ91_13710.
- Indoleglycerol phosphate <=> Indole. Indoleglycerol phosphate <=> Indole + D-Glyceraldehyde 3-phosphate (R02340, EC 4.2.1.20). Catalysed by tryptophan synthase alpha chain: CUJ91_30800; tryptophan synthase beta chain: trpB.
- L-Methionine <=> S-Adenosyl-L-methionine. Orthophosphate + Diphosphate + S-Adenosyl-L-methionine <=> ATP + L-Methionine + H2O (R00177, EC 2.5.1.6). Catalysed by S-adenosylmethionine synthetase: CUJ91_00820.
- L-4-Hydroxyphenylglycine + L-Arginine + L-Serine <=> Nocardicin G. 5 ATP + 3 L-4-Hydroxyphenylglycine + L-Arginine + L-Serine + H2O <=> 5 AMP + 5 Diphosphate + Nocardicin G + L-4-Hydroxyphenylglycyl-L-arginine (R10880). Catalysed by MbtH protein: CUJ91_06305.
- Phosphoenolpyruvate <=> 3-Phosphonopyruvate (R00661, EC 5.4.2.9). Catalysed by phosphoenolpyruvate phosphomutase: aepX (CUJ91_19555).
- 3-Phosphonopyruvate <=> Phosphonoacetaldehyde. 3-Phosphonopyruvate <=> Phosphonoacetaldehyde + CO2 (R04053, EC 4.1.1.82). Catalysed by phosphonopyruvate decarboxylase: aepY (CUJ91_19560).
- L-Serine <=> O-Acetyl-L-serine. L-Serine + Acetyl-CoA <=> O-Acetyl-L-serine + CoA (R00586, EC 2.3.1.30). Catalysed by serine O-acetyltransferase: cysE (CUJ91_11295), CUJ91_28390.
- Prephenate <=> L-Arogenate. Oxaloacetate + L-Arogenate <=> L-Aspartate + Prephenate (R01731, EC 2.6.1.57). Catalysed by aromatic-amino-acid transaminase: CUJ91_06165, CUJ91_22945, CUJ91_32455.
- L-Arogenate <=> L-Phenylalanine. L-Arogenate <=> L-Phenylalanine + H2O + CO2 (R00691, EC 4.2.1.51, 4.2.1.91). Catalysed by cyclohexadienyl dehydratase: CUJ91_17765; chorismate mutase / prephenate dehydratase: CUJ91_13440.
- 3-Dehydroshikimate <=> 3,4-Dihydroxybenzoate. 3-Dehydroshikimate <=> 3,4-Dihydroxybenzoate + H2O (R01627, EC 4.2.1.118). Catalysed by 3-dehydroshikimate dehydratase: CUJ91_27165.
- L-Glutamate + L-Cysteine => gamma-L-Glutamyl-L-cysteine. ATP + L-Glutamate + L-Cysteine <=> ADP + Orthophosphate + gamma-L-Glutamyl-L-cysteine (R00894, EC 6.3.2.2). Catalysed by glutamate---cysteine ligase: gshA (CUJ91_01620), CUJ91_18070.
- L-Histidine => Hercynine. L-Histidine + 3 S-Adenosyl-L-methionine + H+ <=> Hercynine + 3 S-Adenosyl-L-homocysteine (R01169, EC 2.1.1.44). Catalysed by L-histidine Nalpha-methyltransferase: egtD (CUJ91_29930).
- trans,trans-Farnesyl diphosphate <=> di-trans,poly-cis-Undecaprenyl diphosphate. trans,trans-Farnesyl diphosphate + 8 Isopentenyl diphosphate <=> di-trans,poly-cis-Undecaprenyl diphosphate + 8 Diphosphate (R06447, EC 2.5.1.31). Catalysed by undecaprenyl diphosphate synthase: uppS (CUJ91_10235).
- trans,trans-Farnesyl diphosphate <=> all-trans-Octaprenyl diphosphate. trans,trans-Farnesyl diphosphate + 5 Isopentenyl diphosphate <=> all-trans-Octaprenyl diphosphate + 5 Diphosphate (R09248, EC 2.5.1.90). Catalysed by octaprenyl-diphosphate synthase: CUJ91_15605.
- S-Farnesyl protein <=> Protein C-terminal S-farnesyl-L-cysteine. S-Farnesyl protein + H2O <=> Protein C-terminal S-farnesyl-L-cysteine + Peptide (R09845, EC 3.4.24.84). Catalysed by STE24 endopeptidase: CUJ91_13260.
- Acyl-carrier protein + Malonyl-CoA <=> Malonyl-[acyl-carrier protein]. Malonyl-CoA + Acyl-carrier protein <=> CoA + Malonyl-[acyl-carrier protein] (R01626, EC 2.3.1.39). Catalysed by [acyl-carrier-protein] S-malonyltransferase: fabD (CUJ91_13005).
- Acetyl-CoA <=> Malonyl-CoA. ATP + Acetyl-CoA + HCO3- <=> ADP + Orthophosphate + Malonyl-CoA (R00742, EC 6.4.1.2). Catalysed by acetyl-CoA carboxylase, biotin carboxylase subunit: accC (CUJ91_15490); acetyl-CoA carboxylase carboxyl transferase subunit alpha: CUJ91_11260; acetyl-CoA carboxylase carboxyl transferase subunit beta: CUJ91_30805; acetyl-CoA carboxylase biotin carboxyl carrier protein: CUJ91_15485.
- Acetaldehyde <=> Acetate. Acetaldehyde + NAD+ + H2O <=> Acetate + NADH + H+ (R00710, EC 1.2.1.3). Catalysed by aldehyde dehydrogenase (NAD+): CUJ91_04375, CUJ91_09170, CUJ91_09680, CUJ91_19215, CUJ91_19455, CUJ91_19750, CUJ91_31550.
- Acetate <=> Acetyl-CoA. ATP + Acetate + CoA <=> AMP + Diphosphate + Acetyl-CoA (R00235, EC 6.2.1.1). Catalysed by acetyl-CoA synthetase: acs (CUJ91_06270), CUJ91_22070.
- Propanoyl-CoA + Acetyl-CoA <=> 2-Methylacetoacetyl-CoA. Propanoyl-CoA + Acetyl-CoA <=> CoA + 2-Methylacetoacetyl-CoA (R00927, EC 2.3.1.16). Catalysed by acetyl-CoA acyltransferase: CUJ91_08615, CUJ91_02270.
- cis-beta-D-Glucosyl-2-hydroxycinnamate <=> cis-2-Hydroxycinnamate. cis-beta-D-Glucosyl-2-hydroxycinnamate + H2O <=> cis-2-Hydroxycinnamate + D-Glucose (R04998, EC 3.2.1.21). Catalysed by beta-glucosidase: CUJ91_21805.
- Acetaldehyde <=> Acetate. Acetaldehyde + NADP+ + H2O <=> Acetate + NADPH + H+ (R00711, EC 1.2.1.-). Catalysed by aldehyde dehydrogenase: CUJ91_00095.
- Malonyl-CoA <=> Dodecanoyl-[acyl-carrier protein]. Malonyl-CoA + Acetyl-CoA <=> Dodecanoyl-[acyl-carrier protein] (R11671). Catalysed by 3-oxoacyl-[acyl-carrier protein] reductase: fabG (CUJ91_04370), CUJ91_05660, CUJ91_06400, CUJ91_09210, CUJ91_09885, CUJ91_10940, fabG (CUJ91_13000), CUJ91_13655, CUJ91_24455, CUJ91_28495, CUJ91_29515, CUJ91_33450; enoyl-[acyl-carrier protein] reductase I: CUJ91_25270; [acyl-carrier-protein] S-malonyltransferase: fabD.
- 4-Hydroxybenzoyl-CoA <=> 4-Hydroxybenzoate. 4-Hydroxybenzoyl-CoA + H2O <=> 4-Hydroxybenzoate + CoA (R01301, EC 3.1.2.23). Catalysed by 4-hydroxybenzoyl-CoA thioesterase: CUJ91_29545.
- Phosphoenolpyruvate + Glycerone <=> Pyruvate + Glycerone phosphate (R01012, EC 2.7.1.121). Catalysed by phosphoenolpyruvate---glycerone phosphotransferase subunit DhaK: CUJ91_03200, CUJ91_26220.
- Pyruvate <=> Phosphoenolpyruvate. ATP + Pyruvate + H2O <=> AMP + Phosphoenolpyruvate + Orthophosphate (R00199, EC 2.7.9.2). Catalysed by pyruvate, water dikinase: CUJ91_10170.
- Pyruvate <=> Phosphoenolpyruvate. ATP + Pyruvate <=> ADP + Phosphoenolpyruvate (R00200, EC 2.7.1.40). Catalysed by pyruvate kinase: pyk (CUJ91_14785).
- Pyruvate <=> Acetyl-CoA. Pyruvate + CoA + NAD+ <=> Acetyl-CoA + CO2 + NADH + H+ (R00209, EC 1.2.1.104). Catalysed by pyruvate dehydrogenase E1 component: aceE (CUJ91_11695); dihydrolipoyl dehydrogenase: lpdA, CUJ91_28710; pyruvate dehydrogenase E2 component (dihydrolipoyllysine-residue acetyltransferase): aceF (CUJ91_11690).
- Oxaloacetate <=> Phosphoenolpyruvate. GTP + Oxaloacetate <=> GDP + Phosphoenolpyruvate + CO2 (R00431, EC 4.1.1.32). Catalysed by phosphoenolpyruvate carboxykinase (GTP): CUJ91_00570.
- Oxaloacetate <=> Phosphoenolpyruvate. ITP + Oxaloacetate <=> IDP + Phosphoenolpyruvate + CO2 (R00726, EC 4.1.1.32). Catalysed by phosphoenolpyruvate carboxykinase (GTP): CUJ91_00570.
- 4-Coumarate <=> 4-Hydroxystyrene. 4-Coumarate <=> 4-Hydroxystyrene + CO2 (R02952, EC 4.1.1.102). Catalysed by flavin prenyltransferase: CUJ91_16005, CUJ91_26310, CUJ91_26695.
- Feruloyl-CoA <=> 4-Hydroxy-3-methoxyphenyl-beta-hydroxypropanoyl-CoA. Feruloyl-CoA + H2O <=> 4-Hydroxy-3-methoxyphenyl-beta-hydroxypropanoyl-CoA (R05772, EC 4.1.2.61). Catalysed by feruloyl-CoA hydratase/lyase: CUJ91_21650.
- 4-Hydroxy-3-methoxyphenyl-beta-hydroxypropanoyl-CoA <=> 4-Hydroxy-3-methoxy-benzaldehyde. 4-Hydroxy-3-methoxyphenyl-beta-hydroxypropanoyl-CoA <=> 4-Hydroxy-3-methoxy-benzaldehyde + Acetyl-CoA (R05773, EC 4.1.2.61). Catalysed by feruloyl-CoA hydratase/lyase: CUJ91_21650.
- L-Tyrosine <=> 3-(4-Hydroxyphenyl)pyruvate. L-Tyrosine + 2-Oxoglutarate <=> 3-(4-Hydroxyphenyl)pyruvate + L-Glutamate (R00734, EC 2.6.1.57, 2.6.1.9). Catalysed by histidinol-phosphate aminotransferase: CUJ91_01855, CUJ91_13435, CUJ91_16180; aromatic-amino-acid transaminase: CUJ91_06165, CUJ91_22945, CUJ91_32455.
- Dimethylallyl diphosphate <=> tRNA containing 6-isopentenyladenosine. Dimethylallyl diphosphate + tRNA adenine <=> Diphosphate + tRNA containing 6-isopentenyladenosine (R01122, EC 2.5.1.75). Catalysed by tRNA dimethylallyltransferase: CUJ91_02700.
- Dimethylallyl diphosphate <=> 1-Hydroxy-2-methyl-2-butenyl 4-diphosphate. Dimethylallyl diphosphate + 2 Oxidized ferredoxin + H2O <=> 1-Hydroxy-2-methyl-2-butenyl 4-diphosphate + 2 Reduced ferredoxin + 2 H+ (R08210, EC 1.17.7.4). Catalysed by 4-hydroxy-3-methylbut-2-en-1-yl diphosphate reductase: CUJ91_14125, CUJ91_29955.
- Menaquinone <=> Menaquinol. Menaquinone + H+ + NADH <=> Menaquinol + NAD+ (R02964, EC 1.6.5.2). Catalysed by NAD(P)H dehydrogenase (quinone): CUJ91_19950; NAD(P)H dehydrogenase (quinone): CUJ91_12375.
- Phylloquinol <=> Phylloquinone. Phylloquinone + NADH + H+ <=> Phylloquinol + NAD+ (R03816, EC 1.6.5.2). Catalysed by NAD(P)H dehydrogenase (quinone): CUJ91_19950; NAD(P)H dehydrogenase (quinone): CUJ91_12375.
- Diacetyl <=> (S)-Acetoin. Diacetyl + NADH + H+ <=> (S)-Acetoin + NAD+ (R09078, EC 1.1.1.304). Catalysed by meso-butanediol dehydrogenase / (S,S)-butanediol dehydrogenase / diacetyl reductase: CUJ91_30660; meso-butanediol dehydrogenase / (S,S)-butanediol dehydrogenase / diacetyl reductase: CUJ91_08500.
- L-Valine <=> 3-Methyl-2-oxobutanoic acid. L-Valine + Pyruvate <=> 3-Methyl-2-oxobutanoic acid + L-Alanine (R01215, EC 2.6.1.66). Catalysed by alanine-synthesizing transaminase: CUJ91_07995.
- 2-Oxoglutarate <=> Succinyl-CoA. 2-Oxoglutarate + CoA + NAD+ <=> Succinyl-CoA + CO2 + NADH + H+ (R08549, EC 1.2.1.105). Catalysed by 2-oxoglutarate dehydrogenase E1 component: sucA (CUJ91_10055), CUJ91_28470; dihydrolipoyl dehydrogenase: lpdA, CUJ91_28710; 2-oxoglutarate dehydrogenase E2 component (dihydrolipoamide succinyltransferase): CUJ91_10050.
- L-Glutamate <=> 2-Oxoglutarate. 2 L-Glutamate + NADP+ <=> L-Glutamine + 2-Oxoglutarate + NADPH + H+ (R00114, EC 1.4.1.13). Catalysed by glutamate synthase (NADPH) large chain: CUJ91_16345; glutamate synthase (NADPH) small chain: gltD (CUJ91_16340).
- L-Glutamate <=> L-Glutamyl 5-phosphate. ATP + L-Glutamate <=> ADP + L-Glutamyl 5-phosphate (R00239, EC 2.7.2.11). Catalysed by glutamate 5-kinase: CUJ91_15585.
- L-Glutamate <=> N-Acetyl-L-glutamate. Acetyl-CoA + L-Glutamate <=> CoA + N-Acetyl-L-glutamate (R00259, EC 2.3.1.1). Catalysed by glutamate N-acetyltransferase / amino-acid N-acetyltransferase: argJ (CUJ91_15660); amino-acid N-acetyltransferase: CUJ91_11810.
- N-Acetyl-L-glutamate <=> N-Acetyl-L-glutamate 5-phosphate. ATP + N-Acetyl-L-glutamate <=> ADP + N-Acetyl-L-glutamate 5-phosphate (R02649, EC 2.7.2.8). Catalysed by acetylglutamate kinase: argB (CUJ91_00750).
- Uroporphyrinogen I <=> Coproporphyrinogen I. Uroporphyrinogen I <=> Coproporphyrinogen I + 4 CO2 (R04972, EC 4.1.1.37). Catalysed by uroporphyrinogen decarboxylase: CUJ91_17760.
- Coproporphyrinogen III <=> Coproporphyrin III. Coproporphyrinogen III + 3 Oxygen <=> Coproporphyrin III + 3 Hydrogen peroxide (R04178, EC 1.3.3.15). Catalysed by protoporphyrinogen/coproporphyrinogen III oxidase: CUJ91_33560.
- Protoporphyrin <=> Magnesium protoporphyrin. ATP + Protoporphyrin + Magnesium cation + H2O <=> ADP + Orthophosphate + Magnesium protoporphyrin + 2 H+ (R03877, EC 6.6.1.1). Catalysed by magnesium chelatase subunit I: CUJ91_24245.
- Heme <=> Heme O. Heme + H2O + trans,trans-Farnesyl diphosphate <=> Heme O + Diphosphate (R07411, EC 2.5.1.141). Catalysed by heme o synthase: CUJ91_01755.
- Heme O <=> Heme A. Heme O + H2O + 2 Acceptor <=> Heme A + 2 Reduced acceptor (R07412, EC 1.17.99.9). Catalysed by heme a synthase: CUJ91_01750.
- Heme <=> Biliverdin-IX-delta. Heme + 3 Reduced acceptor + 3 Oxygen <=> Biliverdin-IX-delta + CO + Fe2+ + 3 Acceptor + 3 H2O (R11816, EC 1.14.99.58). Catalysed by heme oxygenase (biliverdin-IX-beta and delta-forming): CUJ91_00985.
- 3-Phospho-D-glycerate <=> 3-Phospho-D-glyceroyl phosphate. ATP + 3-Phospho-D-glycerate <=> ADP + 3-Phospho-D-glyceroyl phosphate (R01512, EC 2.7.2.3). Catalysed by phosphoglycerate kinase: pgk (CUJ91_14790).
- 3-Phospho-D-glycerate <=> 3-Phosphonooxypyruvate. 3-Phospho-D-glycerate + NAD+ <=> 3-Phosphonooxypyruvate + NADH + H+ (R01513, EC 1.1.1.95). Catalysed by D-3-phosphoglycerate dehydrogenase / 2-oxoglutarate reductase: CUJ91_00565.
- L-Serine <=> Pyruvate. L-Serine <=> Pyruvate + Ammonia (R00220, EC 4.3.1.17, 4.3.1.19). Catalysed by L-serine dehydratase: CUJ91_17735, CUJ91_24130; threonine dehydratase: ilvA (CUJ91_02150), CUJ91_08320, ilvA (CUJ91_09285), CUJ91_28305.
- L-Serine <=> O-Phospho-L-serine. O-Phospho-L-serine + H2O <=> L-Serine + Orthophosphate (R00582, EC 3.1.3.3). Catalysed by phosphoserine phosphatase: serB (CUJ91_08240).
- O-Phospho-L-serine <=> 3-Phosphonooxypyruvate. O-Phospho-L-serine + 2-Oxoglutarate <=> 3-Phosphonooxypyruvate + L-Glutamate (R04173, EC 2.6.1.52). Catalysed by phosphoserine aminotransferase: CUJ91_13445.
- L-Cystathionine <=> L-Homocysteine. L-Cystathionine + H2O <=> L-Homocysteine + Ammonia + Pyruvate (R01286, EC 4.4.1.13). Catalysed by cysteine-S-conjugate beta-lyase: CUJ91_08230; cysteine-S-conjugate beta-lyase: CUJ91_31650.
- L-Homocysteine <=> L-Methionine. 5-Methyltetrahydrofolate + L-Homocysteine <=> Tetrahydrofolate + L-Methionine (R00946, EC 2.1.1.13). Catalysed by 5-methyltetrahydrofolate--homocysteine methyltransferase: CUJ91_01360, CUJ91_01365.
- 2-(2'-Methylthio)ethylmalic acid <=> 3-(2'-Methylthio)ethylmalic acid (R08620, EC 4.2.1.170). Catalysed by 3-isopropylmalate/(R)-2-methylmalate dehydratase large subunit: leuC, CUJ91_12220.
- 2-Oxo-5-methylthiopentanoic acid <=> Homomethionine. 2-Oxo-5-methylthiopentanoic acid + L-Amino acid <=> Homomethionine + 2-Oxo acid (R08622, EC 2.6.1.-). Catalysed by branched-chain amino acid aminotransferase: CUJ91_14805.
- D-Glycerate <=> 2-Phospho-D-glycerate. D-Glycerate + ATP <=> 2-Phospho-D-glycerate + ADP (R08572, EC 2.7.1.165). Catalysed by glycerate 2-kinase: CUJ91_08415.
- 2-Phospho-D-glycerate <=> Phosphoenolpyruvate. 2-Phospho-D-glycerate <=> Phosphoenolpyruvate + H2O (R00658, EC 4.2.1.11). Catalysed by enolase 1/2/3: CUJ91_11535.
- 2-Phospho-D-glycerate <=> 3-Phospho-D-glycerate (R01518, EC 5.4.2.11). Catalysed by 2,3-bisphosphoglycerate-dependent phosphoglycerate mutase: CUJ91_01655; 2,3-bisphosphoglycerate-dependent phosphoglycerate mutase: CUJ91_15120.
- Ammonia <=> L-Glutamine. L-Glutamine + H2O <=> L-Glutamate + Ammonia (R00256, EC 3.5.1.2, 6.3.5.5). Catalysed by glutaminase: CUJ91_22430; carbamoyl-phosphate synthase large subunit: carB; carbamoyl-phosphate synthase small subunit: CUJ91_12765.
- L-Proline <=> (S)-1-Pyrroline-5-carboxylate. L-Proline + NAD+ <=> (S)-1-Pyrroline-5-carboxylate + NADH + H+ (R01248, EC 1.5.1.2). Catalysed by pyrroline-5-carboxylate reductase: CUJ91_02535.
- L-Proline <=> (S)-1-Pyrroline-5-carboxylate. L-Proline + NADP+ <=> (S)-1-Pyrroline-5-carboxylate + NADPH + H+ (R01251, EC 1.5.1.2). Catalysed by pyrroline-5-carboxylate reductase: CUJ91_02535.
- L-Proline <=> (S)-1-Pyrroline-5-carboxylate. L-Proline + Quinone <=> (S)-1-Pyrroline-5-carboxylate + Hydroquinone (R01253, EC 1.5.5.2). Catalysed by RHH-type transcriptional regulator, proline utilization regulon repressor / proline dehydrogenase / delta 1-pyrroline-5-carboxylate dehydrogenase: putA (CUJ91_17750).
- ATP + Glycerol <=> ADP + sn-Glycerol 3-phosphate (R00847, EC 2.7.1.30). Catalysed by glycerol kinase: glpK (CUJ91_14995), CUJ91_30655.
- Links 1-Acylglycerol and Glycerol. 1-Acylglycerol + H2O <=> Glycerol + Fatty acid (R01351, EC 3.1.1.23). Catalysed by acylglycerol lipase: CUJ91_13360.
- Links D-Glyceraldehyde and D-Glycerate. D-Glyceraldehyde + NAD+ + H2O <=> D-Glycerate + NADH + H+ (R01752, EC 1.2.1.3). Catalysed by aldehyde dehydrogenase (NAD+): CUJ91_04375, CUJ91_09170, CUJ91_09680, CUJ91_19215, CUJ91_19455, CUJ91_19750, CUJ91_31550.
- Phosphatidate <=> CDP-diacylglycerol. CDP-diacylglycerol + H2O <=> CMP + Phosphatidate (R01797, EC 3.6.1.26). Catalysed by CDP-diacylglycerol pyrophosphatase: CUJ91_21740.
- CDP-diacylglycerol <=> Phosphatidylserine. CDP-diacylglycerol + L-Serine <=> CMP + Phosphatidylserine (R01800, EC 2.7.8.8). Catalysed by CDP-diacylglycerol---serine O-phosphatidyltransferase: pssA (CUJ91_05810).
- Phosphatidylserine <=> Phosphatidylethanolamine. Phosphatidylserine <=> Phosphatidylethanolamine + CO2 (R02055, EC 4.1.1.65). Catalysed by phosphatidylserine decarboxylase: CUJ91_05805, CUJ91_20310.
- Phosphatidylethanolamine <=> Phosphatidate. Phosphatidylethanolamine + H2O <=> Ethanolamine + Phosphatidate (R02051, EC 3.1.4.4). Catalysed by phospholipase D1/2: CUJ91_23405.
- Phosphatidate <=> CDP-diacylglycerol. CTP + Phosphatidate <=> Diphosphate + CDP-diacylglycerol (R01799, EC 2.7.7.41). Catalysed by phosphatidate cytidylyltransferase: CUJ91_10230.
- Phosphatidylcholine <=> Phosphatidate. Phosphatidylcholine + H2O <=> Phosphatidate + Choline (R01310, EC 3.1.4.4). Catalysed by phospholipase D1/2: CUJ91_23405.
- Phosphatidate <=> 1-Acyl-sn-glycerol 3-phosphate. Phosphatidate + CoA <=> 1-Acyl-sn-glycerol 3-phosphate + Acyl-CoA (R02241, EC 2.3.1.51). Catalysed by 1-acyl-sn-glycerol-3-phosphate acyltransferase: CUJ91_02365, CUJ91_03355.
- Phosphatidylcholine <=> 1,2-Diacyl-sn-glycerol. Phosphatidylcholine + H2O <=> 1,2-Diacyl-sn-glycerol + Choline phosphate (R01312, EC 3.1.4.3). Catalysed by phospholipase C: CUJ91_12180, CUJ91_24175, CUJ91_26890, CUJ91_29065, CUJ91_29740, CUJ91_31405.
- 1,2-Diacyl-sn-glycerol <=> Phosphatidate. ATP + 1,2-Diacyl-sn-glycerol <=> ADP + Phosphatidate (R02240, EC 2.7.1.107). Catalysed by diacylglycerol kinase (ATP): CUJ91_03585, CUJ91_05755.
- Phosphatidylethanolamine <=> 1,2-Diacyl-sn-glycerol. Phosphatidylethanolamine + H2O <=> 1,2-Diacyl-sn-glycerol + Ethanolamine phosphate (R02052, EC 3.1.4.3). Catalysed by phospholipase C: CUJ91_12180, CUJ91_24175, CUJ91_26890, CUJ91_29065, CUJ91_29740, CUJ91_31405.
- ADP <=> ATP. ATP + NDP <=> ADP + Nucleoside triphosphate (R00331, EC 2.7.4.6). Catalysed by nucleoside-diphosphate kinase: CUJ91_11455.
- L-Glutamate 5-semialdehyde <=> L-Glutamyl 5-phosphate. L-Glutamate 5-semialdehyde + Orthophosphate + NADP+ <=> L-Glutamyl 5-phosphate + NADPH + H+ (R03313, EC 1.2.1.41). Catalysed by glutamate-5-semialdehyde dehydrogenase: CUJ91_15255.
- N-Acetyl-L-glutamate 5-semialdehyde <=> N-Acetyl-L-glutamate 5-phosphate. N-Acetyl-L-glutamate 5-semialdehyde + Orthophosphate + NADP+ <=> N-Acetyl-L-glutamate 5-phosphate + NADPH + H+ (R03443, EC 1.2.1.38). Catalysed by N-acetyl-gamma-glutamyl-phosphate reductase: argC (CUJ91_16820), argC (CUJ91_22215).

This pathway is Biosynthesis of secondary metabolites - Paraburkholderia graminis.
KEGG pathway pgp01110
